AGORA2 Escherichia coli 95 0943: genome-scale metabolic model of Escherichia coli 95 0943 (version 2.01)
AGORA2 reconstructs the metabolism of human-associated microbes: drafts from KBase/ModelSEED refined with the DEMETER pipeline (Heinken et al. 2023, PMID 36658342).

The model has 3578 reactions, 3121 metabolites and 1383 genes. Metabolites by compartment: cytosol 2011, extracellular space 555, periplasm 555.

Subsystems (reactions, genes):
- Transport, periplasmatic: 1140, 0
- Exchange/demand reaction: 575, 116
- Glycerophospholipid metabolism: 205, 77
- Drug metabolism: 184, 5
- Fatty acid synthesis: 132, 13
- Nucleotide interconversion: 86, 72
- Arginine and proline metabolism: 45, 73
- Cell wall biosynthesis: 39, 37
- Reactions with no subsystem: 39, 22
- Glycolysis/gluconeogenesis: 38, 63
- Pyruvate metabolism: 35, 68
- Xenobiotics metabolism: 34, 39
- Phenylalanine metabolism: 33, 36
- Fructose and mannose metabolism: 33, 58
- Valine, leucine, and isoleucine metabolism: 32, 35
- Methionine and cysteine metabolism: 30, 43
- Lipopolysaccharide biosynthesis: 30, 33
- Folate metabolism: 29, 32
- Ubiquinone and other terpenoid-quinone biosynthesis: 28, 18
- Pentose phosphate pathway: 27, 36
- Pentose and glucuronate interconversions: 27, 44
- Starch and sucrose metabolism: 27, 28
- Citric acid cycle: 24, 36
- Flavonoid, isoflavonoid, and polyphenol metabolism: 24, 21
- Pyrimidine synthesis: 23, 22
- Lysine metabolism: 21, 22
- Fatty acid oxidation: 21, 21
- Vitamin B12 metabolism: 21, 16
- Glycine, serine, alanine, and threonine metabolism: 21, 32
- NAD metabolism: 20, 26
- Terpenoid backbone biosynthesis: 20, 17
- Biotin metabolism: 19, 13
- Propanoate metabolism: 18, 32
- Tryptophan metabolism: 18, 25
- Aminosugar metabolism: 18, 29
- Peptide metabolism: 18, 11
- Purine catabolism: 17, 25
- Histidine metabolism: 17, 21
- Glyoxylate and dicarboxylate metabolism: 16, 34
- Miscellaneous: 16, 31
- Vitamin B6 metabolism: 15, 21
- Vitamin B2 metabolism: 15, 20
- Thiamine metabolism: 15, 22
- Galactose metabolism: 15, 21
- Pyrimidine catabolism: 14, 17
- Alanine and aspartate metabolism: 14, 19
- CoA synthesis: 13, 12
- Purine synthesis: 13, 13
- Sphingolipid metabolism: 13, 8
- Glutathione metabolism: 12, 24
- Glutamate metabolism: 12, 21
- Sulfur metabolism: 12, 21
- Inositol phosphate metabolism: 11, 10
- Tyrosine metabolism: 9, 15
- Urea cycle: 9, 19
- Heme synthesis: 9, 11
- Ascorbate and aldarate metabolism: 8, 13
- Butanoate metabolism: 8, 7
- Beta-alanine metabolism: 8, 18
- N-glycan degradation: 8, 9
- Nitrogen metabolism: 7, 6
- Bile acid metabolism: 6, 2
- Plant polysaccharide degradation: 6, 5
- Nucleotide sugar metabolism: 6, 10
- Others: 6, 8
- Methane metabolism: 5, 6
- Cholesterol metabolism: 5, 6
- O-glycan degradation: 5, 3
- Naphthalene degradation: 5, 3
- Unassigned: 5, 8
- Aminobenzoate degradation: 4, 7
- Nucleotide salvage pathway: 4, 6
- Phenylpropanoid biosynthesis: 4, 2
- Squalene and cholesterol synthesis: 4, 7
- Geraniol degradation: 4, 8
- Vitamin A metabolism: 4, 9
- Fluorobenzoate degradation: 3, 1
- Benzoate degradation: 3, 2
- Tetrahydrobiopterin metabolism: 3, 2
- Primary amine metabolism: 3, 4
- Fatty acid biosynthesis: 3, 2
- Taurine and hypotaurine metabolism: 3, 7
- ROS detoxification: 3, 12
- Polycyclic aromatic hydrocarbon degradation: 2, 1
- Zeatin biosynthesis: 2, 2
- Toluene degradation: 2, 3
- Atrazine degradation: 2, 2
- Oxidative phosphorylation: 2, 3
- Steroid metabolism: 2, 4
- Biosynthesis of siderophore group nonribosomal peptides: 2, 3
- Polyketide sugar unit biosynthesis: 2, 2
- Diterpenoid biosynthesis: 2, 1
- tRNA Charging: 2, 3
- Bile acid synthesis: 2, 7
- Histone phosphorylation: 2, 5
- Limonene and pinene degradation: 2, 2
- CoA catabolism: 2, 3
- Isoquinoline alkaloid biosynthesis: 2, 3
- Selenoamino acid metabolism: 2, 4
- Carbon fixation pathways in prokaryotes: 1, 4
- Glycine, serine and threonine metabolism: 1, 1
- Transport, extracellular: 1, 0
- C5-branched dibasic acid metabolism: 1, 2
- Nicotine degradation: 1, 1
- Heparan sulfate degradation: 1, 2
- Glycosphingolipid metabolism: 1, 2
- Arachidonic acid metabolism: 1, 2
- D-Arginine and D-ornithine metabolism: 1, 2
- Cyanoamino acid metabolism: 1, 2
- Lipoate metabolism: 1, 1
- Carbon fixation in photosynthetic organisms: 1, 1